One subsystem of 290847.5 (emmamglass/PATHGENN), a genome-scale metabolic model of Helicobacter pylori 51: 9 reactions and 5 genes.
The model file names no subsystems; reactions are grouped by the subsystem or pathway that their identifiers have in BiGG, VMH, KEGG or MetaCyc, so a group may be only a fragment of its pathway.
The model names genes by KEGG entries, such as hpd:KHP_1254. These are probably homologs, not this organism's own genes.

- NADP + Isocitrate => NADPH + CO2 + 2-Oxoglutarate in the cytosol. Isocitrate Dehydrogenase (Nadp+) (EC 1.1.1.42), encoded by hpd:KHP_1254.
- Cadaverine + S-Adenosylmethioninamine <=> Aminopropylcadaverine + H+ + 5-Methylthioadenosine in the cytosol. S-adenosylmethioninamine:cadaverine 3-aminopropyltransferase (EC 2.5.1.16), encoded by hpd:KHP_0495.
- R-S-Glutathione + H2O <=> R-S-Cysteinylglycine + L-Glutamate in the cytosol. (5-Glutamyl)-peptide:amino-acid 5-glutamyltransferase (EC 2.3.2.2), encoded by hpd:KHP_1017.
- H2O + GSH <=> L-Glutamate + Cys-Gly in the cytosol. Glutathione Gamma-Glutamylaminopeptidase (EC 2.3.2.2, 3.4.19.13), encoded by hpd:KHP_1017.
- Cys-Gly + H2O <=> L-Cysteine + Glycine in the cytosol. L-cysteinylglycine dipeptidase (EC 3.4.11.1, 3.4.11.2, 3.4.11.23), encoded by hpd:KHP_0748.
- R-S-Cysteinylglycine + H2O <=> Glycine + R-S-Alanine in the cytosol. Cytosol Aminopeptidase (EC 3.4.11.1, 3.4.11.2, 3.4.11.23), encoded by hpd:KHP_0748.
- L-Amino acid + GSH <=> (5-L-Glutamyl)-L-amino acid + Cys-Gly in the cytosol. Glutathione:L-Amino-Acid 5-Glutamyltransferase (EC 2.3.2.2), encoded by hpd:KHP_1017.
- ATP + GSH + Spermidine => Glutathionylspermidine + ADP + Phosphate + H+ in the cytosol. gamma-L-Glutamyl-L-cysteinyl-glycine:spermidine ligase (ADP-forming) (EC 6.3.1.8, 6.3.1.9), encoded by zal:AZF00_15680.
- H2O + Glutathionylspermidine <=> GSH + Spermidine in the cytosol. gamma-L-Glutamyl-L-cysteinyl-glycine:spermidine amidase (EC 3.5.1.-, 3.5.1.78), encoded by zal:AZF00_15680.

Subsystem: Glutathione metabolism